AGORA2 Pseudomonas aeruginosa LESB58: Fatty acid biosynthesis
Organism: Pseudomonas aeruginosa LESB58
3 reactions and 9 genes.
Reactions are grouped by the subsystem they have in other AGORA2 strains.

- 3-Hydroxy-OPC4-CoA + NAD+ ⇌ 3-Oxo-OPC4-CoA + H+ + NADH in the cytoplasm. 3-Hydroxy-OPC4-CoA :NAD+ Oxidoreductase, encoded by PLES_RS29720 or WP_012613739.1 or WP_003120403.1 or PLES_RS18580 or WP_003123194.1 or PLES_RS28700 or PLES_RS14270 or PLES_RS10620 or WP_012614293.1.
- 3-Hydroxy-OPC6-CoA + NAD+ ⇌ 3-Oxo-OPC6-CoA + H+ + NADH in the cytoplasm. 3-Hydroxy-OPC6-CoA:NAD+ Oxidoreductase, encoded by WP_012614293.1 or PLES_RS18580 or WP_003123194.1 or PLES_RS14270 or PLES_RS10620 or PLES_RS28700 or WP_012613739.1 or WP_003120403.1 or PLES_RS29720.
- 3-Hydroxy-OPC8-CoA + NAD+ ⇌ 3-Oxo-OPC8-CoA + H+ + NADH in the cytoplasm. 3-Hydroxy-OPC8-CoA:NAD+ Oxidoreductase, encoded by PLES_RS28700 or PLES_RS14270 or PLES_RS10620 or PLES_RS18580 or WP_003123194.1 or WP_012614293.1 or PLES_RS29720 or WP_003120403.1 or WP_012613739.1.

Genes: PLES_RS29720, WP_012613739.1, WP_003120403.1, PLES_RS18580, WP_003123194.1, PLES_RS28700, PLES_RS14270, PLES_RS10620, WP_012614293.1